Fructose and mannose metabolism in Helicobacter pylori B128
Subsystem of AGORA2 Helicobacter pylori B128, a genome-scale metabolic model of Helicobacter pylori B128, version 2.01. It holds 7 reactions and 5 genes.
Reactions are grouped by the subsystem they have in other AGORA2 strains.

- D-Fructose 1-phosphate <-> Dihydroxyacetone phosphate + D-Glyceraldehyde in the cytoplasm. D-Fructose 1-Phosphate D-Glyceraldehyde-3-Phosphate-Lyase (EC 4.1.2.13), encoded by HPB128_3g55.
- ATP + D-Mannose -> ADP + H+ + D-Mannose 6-phosphate in the cytoplasm. Hexokinase (D-Mannose:ATP) (EC 2.7.1.1, 2.7.1.7), no gene assigned.
- D-Mannose 6-phosphate <-> D-Fructose 6-phosphate in the cytoplasm. Mannose-6-Phosphate Isomerase (EC 5.3.1.8), encoded by HPB128_155g99.
- GDP + H+ + D-Mannose 1-phosphate -> GDP-alpha-D-mannose(2-) + phosphate in the cytoplasm. Mannose-1-Phosphate Guanylyltransferase (GDP) (EC 2.7.7.22), encoded by HPB128_155g99.
- GDP-alpha-D-mannose(2-) -> GDP-4-dehydro-6-deoxy-alpha-D-mannose(2-) + H2O in the cytoplasm. GDP-D-Mannose Dehydratase (EC 4.2.1.47), encoded by HPB128_155g100.
- GDP-4-dehydro-6-deoxy-alpha-D-mannose(2-) + H+ + NADPH -> GDP-L-fucose(2-) + NADP+ in the cytoplasm. GDP-L-Fucose Synthase (EC 1.1.1.271), encoded by HPB128_155g101.
- D-Mannose 1-phosphate -> D-Mannose 6-phosphate in the cytoplasm. PMANMi, encoded by HPB128_132g37.